AGORA2 Staphylococcus aureus M0235: Biotin metabolism
Organism: Staphylococcus aureus M0235
4 reactions and 5 genes.

reaction | equation | compartment | EC | gene rule | PMID
AOXSr: 8-amino-7-oxononanoate synthase | L-alanine + H+ + Pimeloyl-CoA <-> 8-Amino-7-oxononanoate + CO2 + CoA | cytosol | 2.3.1.47 | - | -
AMAOTr: adenosylmethionine-8-amino-7-oxononanoate transaminase | 8-Amino-7-oxononanoate + S-Adenosyl-L-methionine <-> S-Adenosyl-4-methylthio-2-oxobutanoate + 7,8-Diaminononanoate | cytosol | 2.6.1.62 | 1158517.3.260.peg | -
BTNCLi: biotin-carboxyl-carrier-protein:carbon-dioxide ligase (ADP-forming) | Holocarboxylase (biotin covalent bound to Lys residue of apoC) + ATP + Bicarbonate -> ADP + Carboxybiotin-carboxyl-carrier protein + H+ + phosphate | cytosol | - | UGI_RS13990 and UGI_RS13635 and unknown gene and UGI_RS13985 | -
BTS4: Biotin synthase | S-Adenosyl-L-methionine + Dethiobiotin + Sulfur -> Biotin + 5-Deoxyadenosine + H+ + L-methionine | cytosol | 2.8.1.6 | 1158517.3.259.peg | -